# Palmitate Biosynthesis (SMP0396503)

Organism: Escherichia coli K-12
Category: Metabolite Pathway / Metabolic

## Description
Palmitate is synthesized by stepwise condensation of C2 units to a growing acyl chain. Each elongation cycle results in the addition of two carbons to the acyl chain, and consists of four separate reactions. The pathway starts with acetyl-CoA interacting with hydrogen carbonate through an ATP driven acetyl-CoA carboxylase resulting in a phosphate, an ADP , a hydrogen ion and a malonyl-CoA. The latter compound interacts with a holo-[acp] through a malonyl-CoA-ACP transacylase resulting in a CoA and a malonyl-[acp]. This compound interacts with hydrogen ion, acetyl-CoA through a KASIII resulting in a CoA, carbon dioxide and an acetoacetyl-[acp]. The latter compound interacts with a hydrogen ion through a NADPH driven 3-oxoacyl-[acyl-carrier-protein] reductase resulting in an NADP and a (R) 3-Hydroxybutanoyl-[acp](1). This compound is then dehydrated by a 3-hydroxyacyl-[acyl-carrier-protein] dehydratase resulting in the release of water and a crotonyl-[acp](2). The crotonyl-[acp] interacts with a hydrogen ion through a NADH enoyl-[acyl-carrier-protein] reductase(NAD) resulting in NAD and a butyryl-[acp](3). The butyryl-[acp] interacts with a hydrogen ion, a malonyl-[acp] through a KASI resulting in a holo-[acp],carbon dioxide and a 3-oxo-hexanoyl-[acp](4). The 3-oxo-hexanoyl-[acp] interacts with a hydrogen ion through a NADPH driven 3-oxoacyl-[acyl-carrier-protein] reductase resulting in an NADP and a (R) 3-Hydroxyhexanoyl-[acp](1). This compound is then dehydrated by a 3-hydroxyacyl-[acyl-carrier-protein] dehydratase resulting in the release of water and a trans hex-2-enoyl-[acp](2). The trans hex-2-enoyl-[acp] interacts with a hydrogen ion through a NADH enoyl-[acyl-carrier-protein] reductase(NAD) resulting in NAD and a hexanoyl-[acp](3). The hexanoyl-[acp] interacts with a hydrogen ion, a malonyl-[acp] through a KASI resulting in a holo-[acp],carbon dioxide and a 3-oxo-octanoyl-[acp](4). The 3-oxo-octanoyl-[acp] interacts with a hydrogen ion through a NADPH driven 3-oxoacyl-[acyl-carrier-protein] reductase resulting in an NADP and a (R) 3-Hydroxyoctanoyl-[acp](1). This compound is then dehydrated by a 3-hydroxyacyl-[acyl-carrier-protein] dehydratase resulting in the release of water and a trans oct-2-enoyl-[acp](2). The trans oct-2-enoyl-[acp] interacts with a hydrogen ion through a NADH enoyl-[acyl-carrier-protein] reductase(NAD) resulting in NAD and a octanoyl-[acp](3). The octanoyl-[acp] interacts with a hydrogen ion, a malonyl-[acp] through a KASI resulting in a holo-[acp],carbon dioxide and a 3-oxo-decanoyl-[acp](4). The 3-oxo-decanoyl-[acp] interacts with a hydrogen ion through a NADPH driven 3-oxoacyl-[acyl-carrier-protein] reductase resulting in an NADP and a (R) 3-Hydroxydecanoyl-[acp](1). This compound is then dehydrated by a 3-hydroxyacyl-[acyl-carrier-protein] dehydratase resulting in the release of water and a trans-delta2-decenoyl-[acp](2). The a trans-delta2-decenoyl-[acp] interacts with a hydrogen ion through a NADH enoyl-[acyl-carrier-protein] reductase(NAD) resulting in NAD and a decanoyl-[acp](3). The decanoyl-[acp] interacts with a malonyl-[acp] through a KASI resulting in a holo-[acp],carbon dioxide and a 3-oxo-dodecanoyl-[acp](4). The 3-oxo-dodecanoyl-[acp ]interacts with a hydrogen ion through a NADPH driven 3-oxoacyl-[acyl-carrier-protein] reductase resulting in an NADP and a (R) 3-Hydroxydodecanoyl-[acp](1). This compound is then dehydrated by a 3-hydroxyacyl-[acyl-carrier-protein] dehydratase resulting in the release of water and a trans dodec-2-enoyl-[acp](2). The trans dodec-2-enoyl-[acp] interacts with a hydrogen ion through a NADH enoyl-[acyl-carrier-protein] reductase(NAD) resulting in NAD and a dodecanoyl-[acp](3). This compound can either react with water spontaneously resulting in a hydrogen ion, a holo-[acp] and a dodecanoic acid or it interacts with a hydrogen ion, a malonyl-[acp] through a KASI resulting in a holo-[acp],carbon dioxide and a 3-oxo-myristoyl-[acp](4). The 3-oxo-myristoyl-[acp] interacts with a hydrogen ion through a NADPH driven 3-oxoacyl-[acyl-carrier-protein] reductase resulting in an NADP and a (3R) 3-Hydroxymyristoyl-[acp](1). This compound is then dehydrated by a 3-hydroxyacyl-[acyl-carrier-protein] dehydratase resulting in the release of water and a trans tetradec-2-enoyl-[acp](2). This compound interacts with a hydrogen ion, through a NADH-driven KASI resulting in a NAD and a myristoyl-[acp]. Myristoyl-[acp] with a hydrogen ion, a malonyl-[acp] through a KASI resulting in a holo-[acp],carbon dioxide and a 3-oxo-palmitoyl-[acp](4). The 3-oxo-palmitoyl-[acp] interacts with a hydrogen ion through a NADPH driven 3-oxoacyl-[acyl-carrier-protein] reductase resulting in an NADP and a (3R) 3-Hydroxypalmitoyl-[acp](1). This compound is then dehydrated by a 3-hydroxyacyl-[acyl-carrier-protein] dehydratase resulting in the release of water and a trans hexadecenoyl-[acp](2). The trans hexadecenoyl-[acp] interacts with a hydrogen ion through a NADH enoyl-[acyl-carrier-protein] reductase(NAD) resulting in NAD and a palmitoyl-[acp](3). Palmitoyl then reacts with water spontaneously resulting in a hydrogen ion, a holo-[acp] and palmitic acid. No integral membrane protein required for long chain fatty acid uptake has been identified in E. coli. The transport of long chain fatty acids across the cytoplasmic membrane is dependent on fatty acyl-CoA synthetase. An energised membrane is necessary for fatty acid transport and it has been suggested that uncharged fatty acids flip across the inner membrane by diffusion.

## References
PMID 1355089, PMID 9339543, PMID 9278503, PMID 3040739